A KEGG organism pathway
Organism: Bacillus sp. KICET-3 (Prokaryotes > Bacteria > Bacilli > Bacillus)
Projected from a reference pathway through KEGG orthologs, so not all of it need apply to this organism.
Only part of this genome's gene assignments is listed here.

## Reaction sequence 1 (genes listed for only part of it)
(1) Oxaloacetate + Acetyl-CoA => Citrate. Citrate + CoA <=> Acetyl-CoA + H2O + Oxaloacetate (R00351, EC 2.3.3.5). Catalysed by 2-methylcitrate synthase: citZ (R5H20_17260).
(2) Citrate => Isocitrate. Reaction R01325 then R01900 or R01324.
(3) Isocitrate => 2-Oxoglutarate. Isocitrate + NADP+ <=> Oxalosuccinate + NADPH + H+ (R01899, EC 1.1.1.42). Catalysed by isocitrate dehydrogenase: icd (R5H20_17255). Then: Oxalosuccinate <=> 2-Oxoglutarate + CO2 (R00268, EC 1.1.1.42). Catalysed by isocitrate dehydrogenase: icd. Alternatively: Isocitrate + NADP+ <=> 2-Oxoglutarate + CO2 + NADPH + H+ (R00267, EC 1.1.1.42). Catalysed by isocitrate dehydrogenase: icd.

## Further reactions
- Pyruvate => (S)-2-Acetolactate. (S)-2-Acetolactate + CO2 <=> 2 Pyruvate (R00226, EC 2.2.1.6). Catalysed by acetolactate synthase I/III small subunit: ilvN (R5H20_16800).
- 2-Oxobutanoate => (S)-2-Aceto-2-hydroxybutanoate. Pyruvate + 2-Oxobutanoate <=> (S)-2-Aceto-2-hydroxybutanoate + CO2 (R08648, EC 2.2.1.6). Catalysed by acetolactate synthase I/III small subunit: ilvN.
- (R)-2-Methylmalate => 2-Methylmaleate. (R)-2-Methylmalate <=> 2-Methylmaleate + H2O (R03896, EC 4.2.1.35). Catalysed by 3-isopropylmalate/(R)-2-methylmalate dehydratase small subunit: leuD (R5H20_16775).
- 2-Methylmaleate => D-erythro-3-Methylmalate. 2-Methylmaleate + H2O <=> D-erythro-3-Methylmalate (R03898, EC 4.2.1.35). Catalysed by 3-isopropylmalate/(R)-2-methylmalate dehydratase small subunit: leuD.
- D-erythro-3-Methylmalate => 2-Oxobutanoate. 2-Oxobutanoate + CO2 + NADH + H+ <=> D-erythro-3-Methylmalate + NAD+ (R00994, EC 1.1.1.85). Catalysed by 3-isopropylmalate dehydrogenase: leuB (R5H20_16785).
- alpha-Isopropylmalate => 2-Isopropylmaleate. alpha-Isopropylmalate <=> 2-Isopropylmaleate + H2O (R03968, EC 4.2.1.33). Catalysed by 3-isopropylmalate/(R)-2-methylmalate dehydratase small subunit: leuD.
- 2-Isopropylmaleate => (2R,3S)-3-Isopropylmalate. (2R,3S)-3-Isopropylmalate <=> 2-Isopropylmaleate + H2O (R04001, EC 4.2.1.33). Catalysed by 3-isopropylmalate/(R)-2-methylmalate dehydratase small subunit: leuD.
- (2R,3S)-3-Isopropylmalate => (2S)-2-Isopropyl-3-oxosuccinate. (2R,3S)-3-Isopropylmalate + NAD+ <=> (2S)-2-Isopropyl-3-oxosuccinate + NADH + H+ (R04426, EC 1.1.1.85). Catalysed by 3-isopropylmalate dehydrogenase: leuB.
- 4-Phospho-L-aspartate => L-Aspartate 4-semialdehyde. L-Aspartate 4-semialdehyde + Orthophosphate + NADP+ <=> 4-Phospho-L-aspartate + NADPH + H+ (R02291, EC 1.2.1.11). Catalysed by aspartate-semialdehyde dehydrogenase: asd (R5H20_09530).
- 2-Oxoglutarate => Succinyl-CoA. 2-Oxoglutarate + CoA + NAD+ <=> Succinyl-CoA + CO2 + NADH + H+ (R08549, EC 1.2.1.105). Catalysed by 2-oxoglutarate dehydrogenase E1 component: sucA (R5H20_13040); dihydrolipoyl dehydrogenase: lpdA (R5H20_08430), lpdA (R5H20_14695); 2-oxoglutarate dehydrogenase E2 component (dihydrolipoamide succinyltransferase): odhB (R5H20_13035).
- 2-Oxoadipate => Glutaryl-CoA. 2-Oxoadipate + CoA + NAD+ <=> Glutaryl-CoA + CO2 + NADH + H+ (R01933, EC 1.2.1.-). Catalysed by dihydrolipoyl dehydrogenase: lpdA; 2-oxoglutarate dehydrogenase E2 component (dihydrolipoamide succinyltransferase): odhB.
- Pyruvate => Acetyl-CoA. Pyruvate + CoA + NAD+ <=> Acetyl-CoA + CO2 + NADH + H+ (R00209, EC 1.2.1.104). Catalysed by pyruvate dehydrogenase E1 component subunit beta: pdhB (R5H20_08420); dihydrolipoyl dehydrogenase: lpdA.
- 3-Methyl-2-oxobutanoic acid => 2-Methylpropanoyl-CoA. 3-Methyl-2-oxobutanoic acid + CoA + NAD+ <=> 2-Methylpropanoyl-CoA + CO2 + NADH + H+ (R01210, EC 1.2.1.25). Catalysed by dihydrolipoyl dehydrogenase: lpdA.
- (S)-3-Methyl-2-oxopentanoic acid => (S)-2-Methylbutanoyl-CoA. (S)-3-Methyl-2-oxopentanoic acid + CoA + NAD+ <=> (S)-2-Methylbutanoyl-CoA + CO2 + NADH + H+ (R03171, EC 1.2.1.25). Catalysed by dihydrolipoyl dehydrogenase: lpdA.
- alpha-Isopropylmalate => (2R,3S)-3-Isopropylmalate. (2R,3S)-3-Isopropylmalate <=> alpha-Isopropylmalate (R10170, EC 4.2.1.33). Catalysed by 3-isopropylmalate/(R)-2-methylmalate dehydratase small subunit: leuD.
- (2R,3S)-3-Isopropylmalate => 4-Methyl-2-oxopentanoate. (2R,3S)-3-Isopropylmalate + NAD+ <=> 4-Methyl-2-oxopentanoate + CO2 + NADH + H+ (R10052, EC 1.1.1.85). Catalysed by 3-isopropylmalate dehydrogenase: leuB.
- 4-Methyl-2-oxopentanoate => 3-Methylbutanoyl-CoA. 4-Methyl-2-oxopentanoate + CoA + NAD+ <=> 3-Methylbutanoyl-CoA + CO2 + NADH + H+ (R01651, EC 1.2.1.25). Catalysed by dihydrolipoyl dehydrogenase: lpdA.

This pathway is 2-Oxocarboxylic acid metabolism - Bacillus sp. KICET-3.
KEGG pathway bakc01210
Class: Pathway map

2-Oxocarboxylic acids, also called 2-oxo acids and alpha-keto acids, are the most elementary set of metabolites that includes pyruvate (2-oxopropanoate), 2-oxobutanoate, oxaloacetate (2-oxosuccinate) and 2-oxoglutarate. This diagram illustrates the architecture of chain extension and modification reaction modules for 2-oxocarboxylic acids. The chain extension module RM001 is a tricarboxylic pathway where acetyl-CoA derived carbon is used to extend the chain length by one. The chain modification modules RM002 (including RM032) and RM033, together with a reductive amination step (RC00006 or RC00036), generate basic and branched-chain amino acids, respectively. The modification module RM030 is used in the biosynthesis of glucosinolates, a class of plant secondary metabolites, for conversion to oxime followed by addition of thio-glucose moiety. Furthermore, the chain extension from 2-oxoadipate to 2-oxosuberate is followed by coenzyme B biosynthesis in methonogenic archaea.

## Modules complete in this genome
- Citrate cycle, first carbon oxidation, oxaloacetate => 2-oxoglutarate (M00010)
- Citrate cycle, second carbon oxidation, 2-oxoglutarate => oxaloacetate (M00011)
